One subsystem of KBase model GCF_001887595.1, a genome-scale metabolic model of Luteibacter rhizovicinus DSM 16549: 3 reactions and 5 genes.
The model file names no subsystems; reactions are grouped by the subsystem or pathway that their identifiers have in BiGG, VMH, KEGG or MetaCyc, so a group may be only a fragment of its pathway.

reaction | equation | compartment | EC | gene rule | PMID
(R)-3-Hydroxybutanoate:NAD+ oxidoreductase | NAD + (R)-3-Hydroxybutanoate <-> NADH + H+ + Acetoacetate | cytosol | 1.1.1.30 | BJI69_RS06590 and BJI69_RS06705 | -
succinyl-CoA:acetoacetate CoA-transferase | Succinyl-CoA + Acetoacetate <-> Succinate + Acetoacetyl-CoA | cytosol | 2.8.3.5 | BJI69_RS20695 or BJI69_RS20690 | -
(S)-3-hydroxy-3-methylglutaryl-CoA acetoacetate-lyase (acetyl-CoA-forming) | HMG-CoA <-> Acetyl-CoA + Acetoacetate | cytosol | 4.1.3.4 | BJI69_RS00595 | -

Genes: BJI69_RS20695, BJI69_RS20690, BJI69_RS06590, BJI69_RS06705, BJI69_RS00595

Subsystem: Synthesis and degradation of ketone bodies